# De Novo Triacylglycerol Biosynthesis TG(16:1(9Z)/18:1(11Z)/22:6(4Z,7Z,10Z,13Z,16Z,19Z)) (SMP0065541, PW066551)

Organism: Mus musculus
Category: Metabolic

## Reactions
1. NADH + Dihydroxyacetone phosphate + Hydrogen Ion => NAD + Glycerol 3-phosphate; enzyme: Glycerol-3-phosphate dehydrogenase [NAD(+)], cytoplasmic (Gpd1)
2. Palmitoleyl-CoA + Glycerol 3-phosphate => Coenzyme A + LPA(16:1(9Z)/0:0); enzyme: Glycerol-3-phosphate acyltransferase 1, mitochondrial (Gpam)
3. Transport: LPA(16:1(9Z)/0:0) [Mitochondrial Outer Membrane] => LPA(16:1(9Z)/0:0) [Endoplasmic Reticulum Membrane]
4. LPA(16:1(9Z)/0:0) + cis-Vaccenoyl-CoA => Coenzyme A + PA(16:1(9Z)/18:1(11Z)); enzyme: 1-acyl-sn-glycerol-3-phosphate acyltransferase beta (Agpat2)
5. PA(16:1(9Z)/18:1(11Z)) + Water => DG(16:1(9Z)/18:1(11Z)/0:0) + Phosphate; enzyme: Phosphatidate phosphatase LPIN1 (Lpin1)
6. Docosahexaenoyl-CoA + DG(16:1(9Z)/18:1(11Z)/0:0) => Coenzyme A + TG(16:1(9Z)/18:1(11Z)/22:6(4Z,7Z,10Z,13Z,16Z,19Z)); enzyme: Diacylglycerol O-acyltransferase 1 (Dgat1)

## Linked pathways
Glycolysis via Dihydroxyacetone phosphate

## Proteins
Diacylglycerol O-acyltransferase 1 (Dgat1, Q9Z2A7); Glycerol-3-phosphate acyltransferase 1, mitochondrial (Gpam, Q61586); Phosphatidate phosphatase LPIN1 (Lpin1, Q91ZP3); 1-acyl-sn-glycerol-3-phosphate acyltransferase beta (Agpat2, Q8K3K7); Glycerol-3-phosphate dehydrogenase [NAD(+)], cytoplasmic (Gpd1, P13707)

## Metabolites
Coenzyme A; DG(16:1(9Z)/18:1(11Z)/0:0); Dihydroxyacetone phosphate; Docosahexaenoyl-CoA; Glycerol 3-phosphate; Hydrogen Ion; LPA(16:1(9Z)/0:0); NAD; NADH; PA(16:1(9Z)/18:1(11Z)); Palmitoleyl-CoA; Phosphate; TG(16:1(9Z)/18:1(11Z)/22:6(4Z,7Z,10Z,13Z,16Z,19Z)); Water; cis-Vaccenoyl-CoA

## Summary
A triglyceride (TG, triacylglycerol, TAG, or triacylglyceride) is an ester derived from glycerol and three fatty acids. Triglycerides are the main constituents of body fat in humans and other animals, as well as vegetable fat. They are also present in the blood to enable the bidirectional transference of adipose fat and blood glucose from the liver, and are a major component of human skin oils (Wikipedia). De novo biosynthesis of triglycerides is also known as the phosphatidic acid pathway, and it is mainly associated with the liver and adipose tissue. All membrane-localized enzymes are coloured dark green in the image. First, dihydroxyacetone phosphate (or glycerone phosphate) from glycolysis is used by the cytosolic enzyme glycerol-3-phosphate dehydrogenase [NAD(+)] to synthesize sn-glycerol 3-phosphate. Second, the mitochondrial outer membrane enzyme glycerol-3-phosphate acyltransferase esterifies an acyl-group to the sn-1 position of sn-glycerol 3-phosphate to form 1-acyl-sn-glycerol 3-phosphate (lysophosphatidic acid or LPA). The next three steps are localized to the endoplasmic reticulum membrane. The enzyme 1-acyl-sn-glycerol-3-phosphate acyltransferase converts LPA into phosphatidic acid (1,2-diacyl-sn-glycerol 3-phosphate) by esterifying an acyl-group to the sn-2 position of the glycerol backbone. Next, magnesium-dependent phosphatidate phosphatase catalyzes the conversion of phosphatidic acid into diacylglycerol. Last, the enzyme diacylglycerol O-acyltransferase synthesizes triacylglycerol from diacylglycerol and a fatty acyl-CoA.